Arginine biosynthesis - Coxiella burnetii RSA 493
KEGG pathway cbu00220
Organism: Coxiella burnetii RSA 493 (Prokaryotes > Bacteria > other Gammaproteobacteria > Coxiella)
Projected from a reference pathway through KEGG orthologs, so not all of it need apply to this organism.
Class: Metabolism > Amino acid metabolism

[Ornithine-ammonia cycle (module M00978, partly present)]
(1) Ammonia => L-Glutamine. ATP + L-Glutamate + Ammonia <=> ADP + Orthophosphate + L-Glutamine (R00253, EC 6.3.1.2). Catalysed by glutamine synthetase: glnA (CBU_0503).
(2) L-Glutamine => Carbamoyl phosphate. 2 ATP + L-Glutamine + HCO3- + H2O <=> 2 ADP + Orthophosphate + L-Glutamate + Carbamoyl phosphate (R00575, EC 6.3.5.5). Catalysed by carbamoyl-phosphate synthase large subunit: carB (CBU_1281); carbamoyl-phosphate synthase small subunit: carA (CBU_1282).
(3) Carbamoyl phosphate => L-Citrulline. Reaction R01398. No gene is listed for this step.
(4) L-Citrulline => N-(L-Arginino)succinate. Reaction R01954. No gene is listed for this step.
(5) N-(L-Arginino)succinate => L-Arginine. Reaction R01086. No gene is listed for this step.
(6) L-Arginine => CO2 + Ammonia. L-Arginine + 2 H2O <=> L-Ornithine + CO2 + 2 Ammonia (R13308, EC 3.5.3.27). Catalysed by arginine dihydrolase: CBU_0279.

[Further reactions]
* L-Glutamate <=> Ammonia. L-Glutamate + NAD+ + H2O <=> 2-Oxoglutarate + Ammonia + NADH + H+ (R00243, EC 1.4.1.2). Catalysed by glutamate dehydrogenase: CBU_1226.
* L-Glutamine => Ammonia. L-Glutamine + H2O <=> L-Glutamate + Ammonia (R00256, EC 6.3.5.5). Catalysed by carbamoyl-phosphate synthase large subunit: carB; carbamoyl-phosphate synthase small subunit: carA.
* 2-Oxoglutarate => L-Glutamate. L-Aspartate + 2-Oxoglutarate <=> Oxaloacetate + L-Glutamate (R00355, EC 2.6.1.1). Catalysed by aspartate aminotransferase: aspB (CBU_0517).
